One subsystem of Pseudomonas_aeruginosa_M37351_SEED_model (liaochen1988/Source_code_for_Pseudomonas_Metabolomics_Paper), a genome-scale metabolic model of Pseudomonas aeruginosa: 14 reactions and 18 genes.
The model file names no subsystems; reactions are grouped by the subsystem or pathway that their identifiers have in BiGG, VMH, KEGG or MetaCyc, so a group may be only a fragment of its pathway.

1. ATP:D-ribose 5-phosphotransferase, EC 2.7.1.15
   ATP + D-Ribose <=> ADP + H+ + ribose-5-phosphate  (cytosol_0)
   Genes: fig|287.6623.peg.3056

2. ATP D ribose 5 phosphate diphosphotransferase, EC 2.7.6.1
   ATP + ribose-5-phosphate <=> AMP + H+ + PRPP  (cytosol_0)
   Genes: fig|287.6623.peg.1027

3. Sedoheptulose 7 phosphate D glyceraldehyde 3 phosphate glycolaldehyde transferase, EC 2.2.1.1
   Glyceraldehyde3-phosphate + Sedoheptulose7-phosphate <=> ribose-5-phosphate + D-Xylulose5-phosphate  (cytosol_0)
   Genes: fig|287.6623.peg.650

4. D-Ribulose-5-phosphate 3-epimerase, EC 5.1.3.1
   D-Ribulose5-phosphate <=> D-Xylulose5-phosphate  (cytosol_0)
   Genes: fig|287.6623.peg.714 or fig|287.6623.peg.6140

5. D Xylulose 5 phosphate D glyceraldehyde 3 phosphate lyase adding phosphate acetyl phosphate forming, EC 4.1.2.22, 4.1.2.9
   Phosphate + D-Xylulose5-phosphate => H2O + Glyceraldehyde3-phosphate + Acetylphosphate  (cytosol_0)
   Genes: fig|287.6623.peg.5074

6. 2 dehydro 3 deoxy D gluconate 6 phosphate D glyceraldehyde 3 phosphate lyase, EC 4.1.2.-, 4.1.2.14
   2-Keto-3-deoxy-6-phosphogluconate <=> Pyruvate + Glyceraldehyde3-phosphate  (cytosol_0)
   Genes: (fig|287.6623.peg.4553 or fig|287.6623.peg.4602) and (fig|287.6623.peg.4602 or fig|287.6623.peg.4553)

7. sedoheptulose 7 phosphate D glyceraldehyde 3 phosphate glyceronetransferase, EC 2.2.1.2
   Glyceraldehyde3-phosphate + Sedoheptulose7-phosphate <=> D-fructose-6-phosphate + D-Erythrose4-phosphate  (cytosol_0)
   Genes: fig|287.6623.peg.4196

8. ATP R glycerate 2 phosphotransferase, EC 2.7.1.-, 2.7.1.165, 2.7.1.31
   ATP + Glycerate <=> ADP + H+ + 2-Phospho-D-glycerate  (cytosol_0)
   Genes: fig|287.6623.peg.6505

9. Deoxyribokinase, EC 2.7.1.15
   ADP + H+ + deoxyribose-5-phosphate <=> ATP + Thyminose  (cytosol_0)
   Genes: fig|287.6623.peg.3056

10. D-Gluconate:(acceptor) 2-oxidoreductase, EC 1.1.99.3
   FAD + H+ + GLCN <=> 2-Dehydro-D-gluconate + FADH2  (cytosol_0)
   Genes: fig|287.6623.peg.3308 or fig|287.6623.peg.3309 or fig|287.6623.peg.3307

11. ATP:D-Gluconate 6-phosphotransferase, EC 2.7.1.12
   ATP + GLCN <=> ADP + H+ + 6-Phospho-D-gluconate  (cytosol_0)
   Genes: fig|287.6623.peg.3620 or fig|287.6623.peg.3620

12. 6 Phospho D gluconate hydro lyase2 dehydro 3 deoxy 6 phospho D gluconate forming, EC 4.2.1.12
   6-Phospho-D-gluconate => H2O + 2-Keto-3-deoxy-6-phosphogluconate  (cytosol_0)
   Genes: fig|287.6623.peg.4616

13. beta-D-Glucose-6-phosphate:NADP+ 1-oxoreductase, EC 1.1.1.49
   NADP + beta-D-Glucose 6-phosphate <=> NADPH + H+ + 6-phospho-D-glucono-1-5-lactone  (cytosol_0)
   Genes: fig|287.6623.peg.6425 or fig|287.6623.peg.4604

14. 6-Phospho-D-glucono-1,5-lactone lactonohydrolase, EC 3.1.1.31
   H2O + 6-phospho-D-glucono-1-5-lactone => H+ + 6-Phospho-D-gluconate  (cytosol_0)
   Genes: fig|287.6623.peg.4603

Genes: fig|287.6623.peg.4553, fig|287.6623.peg.4602, fig|287.6623.peg.3056, fig|287.6623.peg.4616, fig|287.6623.peg.714, fig|287.6623.peg.6140, fig|287.6623.peg.6505, fig|287.6623.peg.4603, fig|287.6623.peg.4196, fig|287.6623.peg.1027, fig|287.6623.peg.3308, fig|287.6623.peg.3309, fig|287.6623.peg.3307, fig|287.6623.peg.5074, fig|287.6623.peg.650, fig|287.6623.peg.3620, fig|287.6623.peg.6425, fig|287.6623.peg.4604

Subsystem: Pentose phosphate pathway